One subsystem of DF (cumbof/muODE), a genome-scale metabolic model of an organism or community that the file does not name: 4 reactions and 3 genes.

reaction | equation | compartment | EC | gene rule | PMID
1,2-Ethanediol:NAD+ oxidoreductase | NAD + 1,2-Ethanediol <-> H+ + NADH + Glycolaldehyde | cytosol | 1.1.1.77 | CP102279_1_1217 or CP102279_1_1514 or CP102279_1_366 | -
Propane-1,2-diol:NAD+ oxidoreductase | NAD + 1,2-Propanediol <-> H+ + NADH + L-Lactaldehyde | cytosol | 1.1.1.77 | CP102279_1_1217 or CP102279_1_1514 or CP102279_1_366 | -
(S)-Propane-1,2-diol:NAD+ oxidoreductase | NAD + (2S)-propane-1,2-diol <-> H+ + NADH + L-Lactaldehyde | cytosol | 1.1.1.77 | CP102279_1_1217 or CP102279_1_1514 or CP102279_1_366 | -
(R)-Propane-1,2-diol:NAD+ oxidoreductase | NAD + (R)-1,2-Propanediol <-> H+ + NADH + D-Lactaldehyde | cytosol | 1.1.1.77 | CP102279_1_1217 or CP102279_1_1514 or CP102279_1_366 | -

Genes: CP102279_1_1217, CP102279_1_1514, CP102279_1_366

Subsystem: FUCDEGRA-NP